Methionine Metabolism in Limosilactobacillus reuteri
Subsystem of Lreu_3c6 (Lactobacillus_reuteri_MM41A_GEM), a genome-scale metabolic model of Limosilactobacillus reuteri. It holds 16 reactions and 19 genes.
The model file names no subsystems; reactions are grouped by the subsystem or pathway that their identifiers have in BiGG, VMH, KEGG or MetaCyc, so a group may be only a fragment of its pathway.

- 4-Methylthio-2-oxobutanoate + L-Glutamate <=> 2-Oxoglutarate + H+ + L-Methionine in the cytosol. Methionine transaminase (EC 2.6.1.5, 2.6.1.57), encoded by LRLP16767_RS03440.
- ATP + H2O + L-Methionine => S-Adenosyl-L-methionine + Phosphate + Diphosphate in the cytosol. Methionine adenosyltransferase (EC 2.5.1.6), encoded by LRLP16767_RS02895.
- S-Adenosyl-L-methionine + L-Homocysteine => S-Adenosyl-L-homocysteine + H+ + L-Methionine in the cytosol. Homocysteine S-methyltransferase (EC 2.1.1.-, 2.1.1.10), encoded by LRLP16767_RS11295.
- S-Adenosyl-L-homocysteine + H2O => Adenine + S-Ribosyl-L-homocysteine in the cytosol. S-adenosylhomocysteine nucleosidase (EC 3.2.2.9), encoded by LRLP16767_RS11380.
- S-Ribosyl-L-homocysteine => 4,5-dihydroxy-2,3-pentanedione + L-Homocysteine in the cytosol. S-ribosylhomocysteine cleavage enzyme (EC 4.4.1.21), encoded by LRLP16767_RS04200.
- O Acetyl L homoserine + Hydrogen sulfide <=> Acetate + H+ + L-Homocysteine in the cytosol. O-Acetyl-L-homoserine acetate-lyase (adding methanethiol) (EC 2.5.1.49), encoded by LRLP16767_RS09900.
- L-Homocysteine + L-Serine => L-Cystathionine + H2O in the cytosol. Cystathionine beta synthase (EC 4.2.1.22), encoded by LRLP16767_RS11215.
- L-Cystathionine + H2O => 2-Oxobutanoate + L-Cysteine + Ammonium in the cytosol. Cystathionine g lyase (EC 4.4.1.1), encoded by lp_3517_missing or LRLP16767_RS08485.
- L-Cysteine + O-Succinyl-L-homoserine => L-Cystathionine + H+ + Succinate in the cytosol. O-succinylhomoserine lyase (L-cysteine) (EC 2.5.1.48), encoded by LRLP16767_RS08485.
- L-Cystathionine + H2O => L-Homocysteine + Ammonium + Pyruvate in the cytosol. Cystathionine b-lyase (EC 4.4.1.8), encoded by (LRLP16767_RS08485 or lp_3517_missing) or (LAR_RS10090_missing or LRLP16767_RS08485).
- L-Homocysteine + 5-Methyltetrahydropteroyltri-L-glutamate => Tetrahydropteroyltri-L-glutamate + L-Methionine in the cytosol. 5-methyltetrahydropteroyltriglutamate-homocysteine S-methyltransferase (EC 2.1.1.14), encoded by LRLP16767_RS09880 or LAR_RS05845_missing.
- H2O + L-Methionine => 2-Oxobutanoate + Methanethiol + Ammonium in the cytosol. Methionine g lyase (EC 4.4.1.11), encoded by LRLP16767_RS08485.
- Acetyl-CoA + L-Homoserine <=> O Acetyl L homoserine + Coenzyme A in the cytosol. Homoserine O trans acetylase (EC 2.3.1.31), encoded by LRLP16767_RS06940.
- L-Homoserine + Succinyl-CoA => Coenzyme A + O-Succinyl-L-homoserine in the cytosol. Homoserine O-succinyltransferase (EC 2.3.1.46), encoded by LRLP16767_RS06940.
- L-Methionine Sulfoxide + Reduced thioredoxin => H2O + L-Methionine + Oxidized thioredoxin in the cytosol. L-methionine-S-oxide reductase (EC 1.8.4.11, 1.8.4.13, 1.8.4.14), encoded by (b3551_missing and b2582_missing) or (b2582_missing and LRLP16767_RS02800) or (b3781_missing and LRLP16767_RS02800) or (b3551_missing and b3781_missing).
- L-methionine-R-sulfoxide + Reduced thioredoxin => H2O + L-Methionine + Oxidized thioredoxin in the cytosol. L-methionine-R-sulfoxide reductase (EC 1.8.4.11, 1.8.4.13, 1.8.4.14), encoded by (b1832_missing and b3781_missing) or (b2582_missing and LRLP16767_RS11140) or (b3781_missing and LRLP16767_RS11140) or (b1832_missing and b2582_missing).

Genes: LRLP16767_RS11380, LRLP16767_RS09900, LRLP16767_RS03440, lp_3517_missing, LRLP16767_RS08485, LAR_RS10090_missing, LRLP16767_RS11215, LRLP16767_RS11295, LRLP16767_RS06940, LRLP16767_RS02895, b3551_missing, b2582_missing, LRLP16767_RS02800, b3781_missing, b1832_missing, LRLP16767_RS11140, LRLP16767_RS09880, LAR_RS05845_missing, LRLP16767_RS04200